Probable phospholipid-transporting ATPase IK (gene ATP8B3, UniProt O60423, HMDBP01489, locus 19p13.3); also called ATPase class I type 8B member 3 (part 10 of 22)

Organism: Homo sapiens

Associated metabolites:
PC(22:6(4Z,7Z,10Z,13Z,16Z,19Z)/22:6(5Z,7Z,10Z,13Z,16Z,19Z)-OH(4)); PC(22:6(4Z,7Z,10Z,13Z,16Z,19Z)/22:6(5Z,8E,10Z,13Z,15E,19Z)-2OH(7S, 17S)); PC(22:6(4Z,7Z,10Z,13Z,16Z,19Z)/5-iso PGF2VI); PC(22:6(4Z,7Z,10Z,13Z,16Z,19Z)/6 keto-PGF1alpha); PC(22:6(4Z,7Z,10Z,13Z,16Z,19Z)/LTE4); PC(22:6(4Z,7Z,10Z,13Z,16Z,19Z)/PGD1); PC(22:6(4Z,7Z,10Z,13Z,16Z,19Z)/PGD2); PC(22:6(4Z,7Z,10Z,13Z,16Z,19Z)/PGE1); PC(22:6(4Z,7Z,10Z,13Z,16Z,19Z)/PGE2); PC(22:6(4Z,7Z,10Z,13Z,16Z,19Z)/PGF1alpha); PC(22:6(4Z,7Z,10Z,13Z,16Z,19Z)/PGF2alpha); PC(22:6(4Z,7Z,10Z,13Z,16Z,19Z)/PGJ2); PC(22:6(4Z,7Z,10Z,13Z,16Z,19Z)/TXB2); PC(22:6(4Z,7Z,11E,13Z,15E,19Z)-2OH(10S,17)/14:0); PC(22:6(4Z,7Z,11E,13Z,15E,19Z)-2OH(10S,17)/14:1(9Z)); PC(22:6(4Z,7Z,11E,13Z,15E,19Z)-2OH(10S,17)/15:0); PC(22:6(4Z,7Z,11E,13Z,15E,19Z)-2OH(10S,17)/16:0); PC(22:6(4Z,7Z,11E,13Z,15E,19Z)-2OH(10S,17)/16:1(9Z)); PC(22:6(4Z,7Z,11E,13Z,15E,19Z)-2OH(10S,17)/17:0); PC(22:6(4Z,7Z,11E,13Z,15E,19Z)-2OH(10S,17)/18:0); PC(22:6(4Z,7Z,11E,13Z,15E,19Z)-2OH(10S,17)/18:1(11Z)); PC(22:6(4Z,7Z,11E,13Z,15E,19Z)-2OH(10S,17)/18:1(9Z)); PC(22:6(4Z,7Z,11E,13Z,15E,19Z)-2OH(10S,17)/18:2(9Z,12Z)); PC(22:6(4Z,7Z,11E,13Z,15E,19Z)-2OH(10S,17)/18:3(6Z,9Z,12Z)); PC(22:6(4Z,7Z,11E,13Z,15E,19Z)-2OH(10S,17)/18:3(9Z,12Z,15Z)); PC(22:6(4Z,7Z,11E,13Z,15E,19Z)-2OH(10S,17)/18:4(6Z,9Z,12Z,15Z)); PC(22:6(4Z,7Z,11E,13Z,15E,19Z)-2OH(10S,17)/20:0); PC(22:6(4Z,7Z,11E,13Z,15E,19Z)-2OH(10S,17)/20:1(11Z)); PC(22:6(4Z,7Z,11E,13Z,15E,19Z)-2OH(10S,17)/20:2(11Z,14Z)); PC(22:6(4Z,7Z,11E,13Z,15E,19Z)-2OH(10S,17)/20:3(5Z,8Z,11Z)); PC(22:6(4Z,7Z,11E,13Z,15E,19Z)-2OH(10S,17)/20:3(8Z,11Z,14Z)); PC(22:6(4Z,7Z,11E,13Z,15E,19Z)-2OH(10S,17)/20:4(5Z,8Z,11Z,14Z)); PC(22:6(4Z,7Z,11E,13Z,15E,19Z)-2OH(10S,17)/20:4(8Z,11Z,14Z,17Z)); PC(22:6(4Z,7Z,11E,13Z,15E,19Z)-2OH(10S,17)/20:5(5Z,8Z,11Z,14Z,17Z)); PC(22:6(4Z,7Z,11E,13Z,15E,19Z)-2OH(10S,17)/22:0); PC(22:6(4Z,7Z,11E,13Z,15E,19Z)-2OH(10S,17)/22:1(13Z)); PC(22:6(4Z,7Z,11E,13Z,15E,19Z)-2OH(10S,17)/22:2(13Z,16Z)); PC(22:6(4Z,7Z,11E,13Z,15E,19Z)-2OH(10S,17)/22:3(10Z,13Z,16Z)); PC(22:6(4Z,7Z,11E,13Z,15E,19Z)-2OH(10S,17)/22:4(7Z,10Z,13Z,16Z)); PC(22:6(4Z,7Z,11E,13Z,15E,19Z)-2OH(10S,17)/22:5(4Z,7Z,10Z,13Z,16Z)); PC(22:6(4Z,7Z,11E,13Z,15E,19Z)-2OH(10S,17)/22:5(7Z,10Z,13Z,16Z,19Z)); PC(22:6(4Z,7Z,11E,13Z,15E,19Z)-2OH(10S,17)/22:6(4Z,7Z,10Z,13Z,16Z,19Z)); PC(22:6(4Z,7Z,11E,13Z,15E,19Z)-2OH(10S,17)/24:0); PC(22:6(4Z,7Z,11E,13Z,15E,19Z)-2OH(10S,17)/24:1(15Z)); PC(22:6(4Z,7Z,11E,13Z,15E,19Z)-2OH(10S,17)/2:0); PC(22:6(4Z,7Z,11E,13Z,15E,19Z)-2OH(10S,17)/DiMe(11,3)); PC(22:6(4Z,7Z,11E,13Z,15E,19Z)-2OH(10S,17)/DiMe(11,5)); PC(22:6(4Z,7Z,11E,13Z,15E,19Z)-2OH(10S,17)/DiMe(13,5)); PC(22:6(4Z,7Z,11E,13Z,15E,19Z)-2OH(10S,17)/DiMe(9,3)); PC(22:6(4Z,7Z,11E,13Z,15E,19Z)-2OH(10S,17)/DiMe(9,5)); PC(22:6(4Z,7Z,11E,13Z,15E,19Z)-2OH(10S,17)/P-16:0); PC(22:6(4Z,7Z,11E,13Z,15E,19Z)-2OH(10S,17)/P-18:0); PC(22:6(4Z,7Z,11E,13Z,15E,19Z)-2OH(10S,17)/P-18:1(11Z)); PC(22:6(4Z,7Z,11E,13Z,15E,19Z)-2OH(10S,17)/P-18:1(9Z)); PC(22:6(4Z,8Z,10Z,13Z,16Z,19Z)-OH(7)/14:0); PC(22:6(4Z,8Z,10Z,13Z,16Z,19Z)-OH(7)/14:1(9Z)); PC(22:6(4Z,8Z,10Z,13Z,16Z,19Z)-OH(7)/15:0); PC(22:6(4Z,8Z,10Z,13Z,16Z,19Z)-OH(7)/16:0); PC(22:6(4Z,8Z,10Z,13Z,16Z,19Z)-OH(7)/16:1(9Z)); PC(22:6(4Z,8Z,10Z,13Z,16Z,19Z)-OH(7)/17:0); PC(22:6(4Z,8Z,10Z,13Z,16Z,19Z)-OH(7)/18:0); PC(22:6(4Z,8Z,10Z,13Z,16Z,19Z)-OH(7)/18:1(11Z)); PC(22:6(4Z,8Z,10Z,13Z,16Z,19Z)-OH(7)/18:1(9Z)); PC(22:6(4Z,8Z,10Z,13Z,16Z,19Z)-OH(7)/18:2(9Z,12Z)); PC(22:6(4Z,8Z,10Z,13Z,16Z,19Z)-OH(7)/18:3(6Z,9Z,12Z)); PC(22:6(4Z,8Z,10Z,13Z,16Z,19Z)-OH(7)/18:3(9Z,12Z,15Z)); PC(22:6(4Z,8Z,10Z,13Z,16Z,19Z)-OH(7)/18:4(6Z,9Z,12Z,15Z)); PC(22:6(4Z,8Z,10Z,13Z,16Z,19Z)-OH(7)/20:0); PC(22:6(4Z,8Z,10Z,13Z,16Z,19Z)-OH(7)/20:1(11Z)); PC(22:6(4Z,8Z,10Z,13Z,16Z,19Z)-OH(7)/20:2(11Z,14Z)); PC(22:6(4Z,8Z,10Z,13Z,16Z,19Z)-OH(7)/20:3(5Z,8Z,11Z)); PC(22:6(4Z,8Z,10Z,13Z,16Z,19Z)-OH(7)/20:3(8Z,11Z,14Z)); PC(22:6(4Z,8Z,10Z,13Z,16Z,19Z)-OH(7)/20:4(5Z,8Z,11Z,14Z)); PC(22:6(4Z,8Z,10Z,13Z,16Z,19Z)-OH(7)/20:4(8Z,11Z,14Z,17Z)); PC(22:6(4Z,8Z,10Z,13Z,16Z,19Z)-OH(7)/20:5(5Z,8Z,11Z,14Z,17Z)); PC(22:6(4Z,8Z,10Z,13Z,16Z,19Z)-OH(7)/22:0); PC(22:6(4Z,8Z,10Z,13Z,16Z,19Z)-OH(7)/22:1(13Z)); PC(22:6(4Z,8Z,10Z,13Z,16Z,19Z)-OH(7)/22:2(13Z,16Z)); PC(22:6(4Z,8Z,10Z,13Z,16Z,19Z)-OH(7)/22:3(10Z,13Z,16Z)); PC(22:6(4Z,8Z,10Z,13Z,16Z,19Z)-OH(7)/22:4(7Z,10Z,13Z,16Z)); PC(22:6(4Z,8Z,10Z,13Z,16Z,19Z)-OH(7)/22:5(4Z,7Z,10Z,13Z,16Z)); PC(22:6(4Z,8Z,10Z,13Z,16Z,19Z)-OH(7)/22:5(7Z,10Z,13Z,16Z,19Z)); PC(22:6(4Z,8Z,10Z,13Z,16Z,19Z)-OH(7)/22:6(4Z,7Z,10Z,13Z,16Z,19Z)); PC(22:6(4Z,8Z,10Z,13Z,16Z,19Z)-OH(7)/24:0); PC(22:6(4Z,8Z,10Z,13Z,16Z,19Z)-OH(7)/24:1(15Z)); PC(22:6(4Z,8Z,10Z,13Z,16Z,19Z)-OH(7)/2:0); PC(22:6(4Z,8Z,10Z,13Z,16Z,19Z)-OH(7)/DiMe(11,3)); PC(22:6(4Z,8Z,10Z,13Z,16Z,19Z)-OH(7)/DiMe(11,5)); PC(22:6(4Z,8Z,10Z,13Z,16Z,19Z)-OH(7)/DiMe(13,5)); PC(22:6(4Z,8Z,10Z,13Z,16Z,19Z)-OH(7)/DiMe(9,3)); PC(22:6(4Z,8Z,10Z,13Z,16Z,19Z)-OH(7)/DiMe(9,5)); PC(22:6(4Z,8Z,10Z,13Z,16Z,19Z)-OH(7)/P-16:0); PC(22:6(4Z,8Z,10Z,13Z,16Z,19Z)-OH(7)/P-18:0); PC(22:6(4Z,8Z,10Z,13Z,16Z,19Z)-OH(7)/P-18:1(11Z)); PC(22:6(4Z,8Z,10Z,13Z,16Z,19Z)-OH(7)/P-18:1(9Z)); PC(22:6(5Z,7Z,10Z,13Z,16Z,19Z)-OH(4)/14:0); PC(22:6(5Z,7Z,10Z,13Z,16Z,19Z)-OH(4)/14:1(9Z)); PC(22:6(5Z,7Z,10Z,13Z,16Z,19Z)-OH(4)/15:0); PC(22:6(5Z,7Z,10Z,13Z,16Z,19Z)-OH(4)/16:0); PC(22:6(5Z,7Z,10Z,13Z,16Z,19Z)-OH(4)/16:1(9Z)); PC(22:6(5Z,7Z,10Z,13Z,16Z,19Z)-OH(4)/17:0); PC(22:6(5Z,7Z,10Z,13Z,16Z,19Z)-OH(4)/18:0); PC(22:6(5Z,7Z,10Z,13Z,16Z,19Z)-OH(4)/18:1(11Z)); PC(22:6(5Z,7Z,10Z,13Z,16Z,19Z)-OH(4)/18:1(9Z)); PC(22:6(5Z,7Z,10Z,13Z,16Z,19Z)-OH(4)/18:2(9Z,12Z)); PC(22:6(5Z,7Z,10Z,13Z,16Z,19Z)-OH(4)/18:3(6Z,9Z,12Z)); PC(22:6(5Z,7Z,10Z,13Z,16Z,19Z)-OH(4)/18:3(9Z,12Z,15Z)); PC(22:6(5Z,7Z,10Z,13Z,16Z,19Z)-OH(4)/18:4(6Z,9Z,12Z,15Z)); PC(22:6(5Z,7Z,10Z,13Z,16Z,19Z)-OH(4)/20:0); PC(22:6(5Z,7Z,10Z,13Z,16Z,19Z)-OH(4)/20:1(11Z)); PC(22:6(5Z,7Z,10Z,13Z,16Z,19Z)-OH(4)/20:2(11Z,14Z)); PC(22:6(5Z,7Z,10Z,13Z,16Z,19Z)-OH(4)/20:3(5Z,8Z,11Z)); PC(22:6(5Z,7Z,10Z,13Z,16Z,19Z)-OH(4)/20:3(8Z,11Z,14Z)); PC(22:6(5Z,7Z,10Z,13Z,16Z,19Z)-OH(4)/20:4(5Z,8Z,11Z,14Z)); PC(22:6(5Z,7Z,10Z,13Z,16Z,19Z)-OH(4)/20:4(8Z,11Z,14Z,17Z)); PC(22:6(5Z,7Z,10Z,13Z,16Z,19Z)-OH(4)/20:5(5Z,8Z,11Z,14Z,17Z)); PC(22:6(5Z,7Z,10Z,13Z,16Z,19Z)-OH(4)/22:0); PC(22:6(5Z,7Z,10Z,13Z,16Z,19Z)-OH(4)/22:1(13Z)); PC(22:6(5Z,7Z,10Z,13Z,16Z,19Z)-OH(4)/22:2(13Z,16Z)); PC(22:6(5Z,7Z,10Z,13Z,16Z,19Z)-OH(4)/22:3(10Z,13Z,16Z)); PC(22:6(5Z,7Z,10Z,13Z,16Z,19Z)-OH(4)/22:4(7Z,10Z,13Z,16Z)); PC(22:6(5Z,7Z,10Z,13Z,16Z,19Z)-OH(4)/22:5(4Z,7Z,10Z,13Z,16Z)); PC(22:6(5Z,7Z,10Z,13Z,16Z,19Z)-OH(4)/22:5(7Z,10Z,13Z,16Z,19Z)); PC(22:6(5Z,7Z,10Z,13Z,16Z,19Z)-OH(4)/22:6(4Z,7Z,10Z,13Z,16Z,19Z)); PC(22:6(5Z,7Z,10Z,13Z,16Z,19Z)-OH(4)/24:0); PC(22:6(5Z,7Z,10Z,13Z,16Z,19Z)-OH(4)/24:1(15Z)); PC(22:6(5Z,7Z,10Z,13Z,16Z,19Z)-OH(4)/2:0); PC(22:6(5Z,7Z,10Z,13Z,16Z,19Z)-OH(4)/DiMe(11,3)); PC(22:6(5Z,7Z,10Z,13Z,16Z,19Z)-OH(4)/DiMe(11,5)); PC(22:6(5Z,7Z,10Z,13Z,16Z,19Z)-OH(4)/DiMe(13,5)); PC(22:6(5Z,7Z,10Z,13Z,16Z,19Z)-OH(4)/DiMe(9,3)); PC(22:6(5Z,7Z,10Z,13Z,16Z,19Z)-OH(4)/DiMe(9,5)); PC(22:6(5Z,7Z,10Z,13Z,16Z,19Z)-OH(4)/P-16:0); PC(22:6(5Z,7Z,10Z,13Z,16Z,19Z)-OH(4)/P-18:0); PC(22:6(5Z,7Z,10Z,13Z,16Z,19Z)-OH(4)/P-18:1(11Z)); PC(22:6(5Z,7Z,10Z,13Z,16Z,19Z)-OH(4)/P-18:1(9Z)); PC(22:6(5Z,8E,10Z,13Z,15E,19Z)-2OH(7S, 17S)/14:0); PC(22:6(5Z,8E,10Z,13Z,15E,19Z)-2OH(7S, 17S)/14:1(9Z)); PC(22:6(5Z,8E,10Z,13Z,15E,19Z)-2OH(7S, 17S)/15:0); PC(22:6(5Z,8E,10Z,13Z,15E,19Z)-2OH(7S, 17S)/16:0); PC(22:6(5Z,8E,10Z,13Z,15E,19Z)-2OH(7S, 17S)/16:1(9Z)); PC(22:6(5Z,8E,10Z,13Z,15E,19Z)-2OH(7S, 17S)/17:0); PC(22:6(5Z,8E,10Z,13Z,15E,19Z)-2OH(7S, 17S)/18:0); PC(22:6(5Z,8E,10Z,13Z,15E,19Z)-2OH(7S, 17S)/18:1(11Z)); PC(22:6(5Z,8E,10Z,13Z,15E,19Z)-2OH(7S, 17S)/18:1(9Z)); PC(22:6(5Z,8E,10Z,13Z,15E,19Z)-2OH(7S, 17S)/18:2(9Z,12Z)); PC(22:6(5Z,8E,10Z,13Z,15E,19Z)-2OH(7S, 17S)/18:3(6Z,9Z,12Z)); PC(22:6(5Z,8E,10Z,13Z,15E,19Z)-2OH(7S, 17S)/18:3(9Z,12Z,15Z)); PC(22:6(5Z,8E,10Z,13Z,15E,19Z)-2OH(7S, 17S)/18:4(6Z,9Z,12Z,15Z)); PC(22:6(5Z,8E,10Z,13Z,15E,19Z)-2OH(7S, 17S)/20:0); PC(22:6(5Z,8E,10Z,13Z,15E,19Z)-2OH(7S, 17S)/20:1(11Z)); PC(22:6(5Z,8E,10Z,13Z,15E,19Z)-2OH(7S, 17S)/20:2(11Z,14Z)); PC(22:6(5Z,8E,10Z,13Z,15E,19Z)-2OH(7S, 17S)/20:3(5Z,8Z,11Z)); PC(22:6(5Z,8E,10Z,13Z,15E,19Z)-2OH(7S, 17S)/20:3(8Z,11Z,14Z)); PC(22:6(5Z,8E,10Z,13Z,15E,19Z)-2OH(7S, 17S)/20:4(5Z,8Z,11Z,14Z)); PC(22:6(5Z,8E,10Z,13Z,15E,19Z)-2OH(7S, 17S)/20:4(8Z,11Z,14Z,17Z)); PC(22:6(5Z,8E,10Z,13Z,15E,19Z)-2OH(7S, 17S)/20:5(5Z,8Z,11Z,14Z,17Z)); PC(22:6(5Z,8E,10Z,13Z,15E,19Z)-2OH(7S, 17S)/22:0); PC(22:6(5Z,8E,10Z,13Z,15E,19Z)-2OH(7S, 17S)/22:1(13Z)); PC(22:6(5Z,8E,10Z,13Z,15E,19Z)-2OH(7S, 17S)/22:2(13Z,16Z)); PC(22:6(5Z,8E,10Z,13Z,15E,19Z)-2OH(7S, 17S)/22:3(10Z,13Z,16Z)); PC(22:6(5Z,8E,10Z,13Z,15E,19Z)-2OH(7S, 17S)/22:4(7Z,10Z,13Z,16Z)); PC(22:6(5Z,8E,10Z,13Z,15E,19Z)-2OH(7S, 17S)/22:5(4Z,7Z,10Z,13Z,16Z)); PC(22:6(5Z,8E,10Z,13Z,15E,19Z)-2OH(7S, 17S)/22:5(7Z,10Z,13Z,16Z,19Z)); PC(22:6(5Z,8E,10Z,13Z,15E,19Z)-2OH(7S, 17S)/22:6(4Z,7Z,10Z,13Z,16Z,19Z)); PC(22:6(5Z,8E,10Z,13Z,15E,19Z)-2OH(7S, 17S)/24:0); PC(22:6(5Z,8E,10Z,13Z,15E,19Z)-2OH(7S, 17S)/24:1(15Z)); PC(22:6(5Z,8E,10Z,13Z,15E,19Z)-2OH(7S, 17S)/2:0); PC(22:6(5Z,8E,10Z,13Z,15E,19Z)-2OH(7S, 17S)/DiMe(11,3)); PC(22:6(5Z,8E,10Z,13Z,15E,19Z)-2OH(7S, 17S)/DiMe(11,5)); PC(22:6(5Z,8E,10Z,13Z,15E,19Z)-2OH(7S, 17S)/DiMe(13,5)); PC(22:6(5Z,8E,10Z,13Z,15E,19Z)-2OH(7S, 17S)/DiMe(9,3)); PC(22:6(5Z,8E,10Z,13Z,15E,19Z)-2OH(7S, 17S)/DiMe(9,5)); PC(22:6(5Z,8E,10Z,13Z,15E,19Z)-2OH(7S, 17S)/P-16:0); PC(22:6(5Z,8E,10Z,13Z,15E,19Z)-2OH(7S, 17S)/P-18:0); PC(22:6(5Z,8E,10Z,13Z,15E,19Z)-2OH(7S, 17S)/P-18:1(11Z)); PC(22:6(5Z,8E,10Z,13Z,15E,19Z)-2OH(7S, 17S)/P-18:1(9Z)); PC(24:0/18:1(12Z)-2OH(9,10)); PC(24:0/18:1(12Z)-O(9S,10R)); PC(24:0/18:1(9Z)-O(12,13)); PC(24:0/18:2(10E,12Z)+=O(9)); PC(24:0/18:2(9Z,11E)+=O(13)); PC(24:0/18:3(10,12,15)-OH(9)); PC(24:0/18:3(9,11,15)-OH(13)); PC(24:0/20:3(5Z,11Z,14Z)-O(8,9)); PC(24:0/20:3(5Z,8Z,11Z)-O(14R,15S)); PC(24:0/20:3(5Z,8Z,14Z)-O(11S,12R)); PC(24:0/20:3(6,8,11)-OH(5)); PC(24:0/20:3(8Z,11Z,14Z)-2OH(5,6)); PC(24:0/20:3(8Z,11Z,14Z)-O(5,6)); PC(24:0/20:4(5E,8Z,12Z,14Z)-OH(11R)); PC(24:0/20:4(5Z,7E,11Z,14Z)-OH(9)); PC(24:0/20:4(5Z,8Z,10E,14Z)-OH(12S)); PC(24:0/20:4(5Z,8Z,11Z,13E)+=O(15)); PC(24:0/20:4(5Z,8Z,11Z,13E)-OH(15S)); PC(24:0/20:4(5Z,8Z,11Z,14Z)-OH(16R)); PC(24:0/20:4(5Z,8Z,11Z,14Z)-OH(17)); PC(24:0/20:4(5Z,8Z,11Z,14Z)-OH(18R)); PC(24:0/20:4(5Z,8Z,11Z,14Z)-OH(19S)); PC(24:0/20:4(5Z,8Z,11Z,14Z)-OH(20)); PC(24:0/20:4(6E,8Z,11Z,13E)-2OH(5S,15S)); PC(24:0/20:4(6E,8Z,11Z,14Z)+=O(5)); PC(24:0/20:4(6E,8Z,11Z,14Z)-OH(5S)); PC(24:0/20:4(6Z,8E,10E,14Z)-2OH(5S,12R)); PC(24:0/20:4(7E,9E,11Z,13E)-3OH(5S,6R,15S)); PC(24:0/20:4(8Z,11Z,14Z,17Z)-2OH(5S,6R)); PC(24:0/20:5(5Z,8Z,10E,14Z,17Z)-OH(12)); PC(24:0/20:5(5Z,8Z,11Z,14Z,16E)-OH(18)); PC(24:0/20:5(5Z,8Z,11Z,14Z,16E)-OH(18R)); PC(24:0/20:5(6E,8Z,11Z,14Z,17Z)-OH(5)); PC(24:0/20:5(7Z,9Z,11E,13E,17Z)-3OH(5,6,15)); PC(24:0/22:5(4Z,7Z,10Z,13Z,19Z)-O(16,17)); PC(24:0/22:6(4Z,7Z,10Z,12E,16Z,19Z)-OH(14)); PC(24:0/22:6(4Z,7Z,10Z,13E,15E,19Z)-OH(17)); PC(24:0/22:6(4Z,7Z,11E,13Z,15E,19Z)-2OH(10S,17)); PC(24:0/22:6(4Z,8Z,10Z,13Z,16Z,19Z)-OH(7)); PC(24:0/22:6(5Z,7Z,10Z,13Z,16Z,19Z)-OH(4)); PC(24:0/22:6(5Z,8E,10Z,13Z,15E,19Z)-2OH(7S, 17S)); PC(24:0/5-iso PGF2VI); PC(24:0/6 keto-PGF1alpha); PC(24:0/LTE4); PC(24:0/PGD1); PC(24:0/PGD2); PC(24:0/PGE1); PC(24:0/PGE2); PC(24:0/PGF1alpha); PC(24:0/PGF2alpha); PC(24:0/PGJ2); PC(24:0/TXB2); PC(24:1(15Z)/18:1(12Z)-2OH(9,10)); PC(24:1(15Z)/18:1(12Z)-O(9S,10R)); PC(24:1(15Z)/18:1(9Z)-O(12,13)); PC(24:1(15Z)/18:2(10E,12Z)+=O(9)); PC(24:1(15Z)/18:2(9Z,11E)+=O(13)); PC(24:1(15Z)/18:3(10,12,15)-OH(9)); PC(24:1(15Z)/18:3(9,11,15)-OH(13)); PC(24:1(15Z)/20:3(5Z,11Z,14Z)-O(8,9)); PC(24:1(15Z)/20:3(5Z,8Z,11Z)-O(14R,15S)); PC(24:1(15Z)/20:3(5Z,8Z,14Z)-O(11S,12R)); PC(24:1(15Z)/20:3(6,8,11)-OH(5)); PC(24:1(15Z)/20:3(8Z,11Z,14Z)-2OH(5,6)); PC(24:1(15Z)/20:3(8Z,11Z,14Z)-O(5,6)); PC(24:1(15Z)/20:4(5E,8Z,12Z,14Z)-OH(11R)); PC(24:1(15Z)/20:4(5Z,7E,11Z,14Z)-OH(9)); PC(24:1(15Z)/20:4(5Z,8Z,10E,14Z)-OH(12S)); PC(24:1(15Z)/20:4(5Z,8Z,11Z,13E)+=O(15)); PC(24:1(15Z)/20:4(5Z,8Z,11Z,13E)-OH(15S)); PC(24:1(15Z)/20:4(5Z,8Z,11Z,14Z)-OH(16R)); PC(24:1(15Z)/20:4(5Z,8Z,11Z,14Z)-OH(17)); PC(24:1(15Z)/20:4(5Z,8Z,11Z,14Z)-OH(18R)); PC(24:1(15Z)/20:4(5Z,8Z,11Z,14Z)-OH(19S)); PC(24:1(15Z)/20:4(5Z,8Z,11Z,14Z)-OH(20)); PC(24:1(15Z)/20:4(6E,8Z,11Z,13E)-2OH(5S,15S)); PC(24:1(15Z)/20:4(6E,8Z,11Z,14Z)+=O(5)); PC(24:1(15Z)/20:4(6E,8Z,11Z,14Z)-OH(5S)); PC(24:1(15Z)/20:4(6Z,8E,10E,14Z)-2OH(5S,12R)); PC(24:1(15Z)/20:4(7E,9E,11Z,13E)-3OH(5S,6R,15S)); PC(24:1(15Z)/20:4(8Z,11Z,14Z,17Z)-2OH(5S,6R)); PC(24:1(15Z)/20:5(5Z,8Z,10E,14Z,17Z)-OH(12)); PC(24:1(15Z)/20:5(5Z,8Z,11Z,14Z,16E)-OH(18)); PC(24:1(15Z)/20:5(5Z,8Z,11Z,14Z,16E)-OH(18R)); PC(24:1(15Z)/20:5(6E,8Z,11Z,14Z,17Z)-OH(5)); PC(24:1(15Z)/20:5(7Z,9Z,11E,13E,17Z)-3OH(5,6,15)); PC(24:1(15Z)/22:5(4Z,7Z,10Z,13Z,19Z)-O(16,17)); PC(24:1(15Z)/22:6(4Z,7Z,10Z,12E,16Z,19Z)-OH(14)); PC(24:1(15Z)/22:6(4Z,7Z,10Z,13E,15E,19Z)-OH(17)); PC(24:1(15Z)/22:6(4Z,7Z,11E,13Z,15E,19Z)-2OH(10S,17)); PC(24:1(15Z)/22:6(4Z,8Z,10Z,13Z,16Z,19Z)-OH(7)); PC(24:1(15Z)/22:6(5Z,7Z,10Z,13Z,16Z,19Z)-OH(4)); PC(24:1(15Z)/22:6(5Z,8E,10Z,13Z,15E,19Z)-2OH(7S, 17S)); PC(24:1(15Z)/5-iso PGF2VI); PC(24:1(15Z)/6 keto-PGF1alpha); PC(24:1(15Z)/LTE4); PC(24:1(15Z)/PGD1); PC(24:1(15Z)/PGD2); PC(24:1(15Z)/PGE1); PC(24:1(15Z)/PGE2); PC(24:1(15Z)/PGF1alpha); PC(24:1(15Z)/PGF2alpha); PC(24:1(15Z)/PGJ2); PC(24:1(15Z)/TXB2); PC(2:0/18:1(12Z)-2OH(9,10)); PC(2:0/18:1(12Z)-O(9S,10R)); PC(2:0/18:1(9Z)-O(12,13)); PC(2:0/18:2(10E,12Z)+=O(9)); PC(2:0/18:2(9Z,11E)+=O(13)); PC(2:0/18:3(10,12,15)-OH(9)); PC(2:0/18:3(9,11,15)-OH(13)); PC(2:0/20:3(5Z,11Z,14Z)-O(8,9)); PC(2:0/20:3(5Z,8Z,11Z)-O(14R,15S)); PC(2:0/20:3(5Z,8Z,14Z)-O(11S,12R)); PC(2:0/20:3(6,8,11)-OH(5)); PC(2:0/20:3(8Z,11Z,14Z)-2OH(5,6)); PC(2:0/20:3(8Z,11Z,14Z)-O(5,6)); PC(2:0/20:4(5E,8Z,12Z,14Z)-OH(11R)); PC(2:0/20:4(5Z,7E,11Z,14Z)-OH(9)); PC(2:0/20:4(5Z,8Z,10E,14Z)-OH(12S)); PC(2:0/20:4(5Z,8Z,11Z,13E)+=O(15)); PC(2:0/20:4(5Z,8Z,11Z,13E)-OH(15S)); PC(2:0/20:4(5Z,8Z,11Z,14Z)-OH(16R)); PC(2:0/20:4(5Z,8Z,11Z,14Z)-OH(17)); PC(2:0/20:4(5Z,8Z,11Z,14Z)-OH(18R)); PC(2:0/20:4(5Z,8Z,11Z,14Z)-OH(19S)); PC(2:0/20:4(5Z,8Z,11Z,14Z)-OH(20)); PC(2:0/20:4(6E,8Z,11Z,13E)-2OH(5S,15S)); PC(2:0/20:4(6E,8Z,11Z,14Z)+=O(5)); PC(2:0/20:4(6E,8Z,11Z,14Z)-OH(5S)); PC(2:0/20:4(6Z,8E,10E,14Z)-2OH(5S,12R)); PC(2:0/20:4(7E,9E,11Z,13E)-3OH(5S,6R,15S)); PC(2:0/20:4(8Z,11Z,14Z,17Z)-2OH(5S,6R)); PC(2:0/20:5(5Z,8Z,10E,14Z,17Z)-OH(12)); PC(2:0/20:5(5Z,8Z,11Z,14Z,16E)-OH(18)); PC(2:0/20:5(5Z,8Z,11Z,14Z,16E)-OH(18R)); PC(2:0/20:5(6E,8Z,11Z,14Z,17Z)-OH(5)); PC(2:0/20:5(7Z,9Z,11E,13E,17Z)-3OH(5,6,15)); PC(2:0/22:5(4Z,7Z,10Z,13Z,19Z)-O(16,17)); PC(2:0/22:6(4Z,7Z,10Z,12E,16Z,19Z)-OH(14)); PC(2:0/22:6(4Z,7Z,10Z,13E,15E,19Z)-OH(17)); PC(2:0/22:6(4Z,7Z,11E,13Z,15E,19Z)-2OH(10S,17)); PC(2:0/22:6(4Z,8Z,10Z,13Z,16Z,19Z)-OH(7)); PC(2:0/22:6(5Z,7Z,10Z,13Z,16Z,19Z)-OH(4)); PC(2:0/22:6(5Z,8E,10Z,13Z,15E,19Z)-2OH(7S, 17S)); PC(2:0/5-iso PGF2VI); PC(2:0/6 keto-PGF1alpha); PC(2:0/LTE4); PC(2:0/PGD1); PC(2:0/PGD2); PC(2:0/PGE1); PC(2:0/PGE2); PC(2:0/PGF1alpha); PC(2:0/PGF2alpha); PC(2:0/PGJ2); PC(2:0/TXB2); PC(5-iso PGF2VI/14:0); PC(5-iso PGF2VI/14:1(9Z)); PC(5-iso PGF2VI/15:0); PC(5-iso PGF2VI/16:0); PC(5-iso PGF2VI/16:1(9Z)); PC(5-iso PGF2VI/17:0); PC(5-iso PGF2VI/18:0); PC(5-iso PGF2VI/18:1(11Z)); PC(5-iso PGF2VI/18:1(9Z)); PC(5-iso PGF2VI/18:2(9Z,12Z)); PC(5-iso PGF2VI/18:3(6Z,9Z,12Z)); PC(5-iso PGF2VI/18:3(9Z,12Z,15Z)); PC(5-iso PGF2VI/18:4(6Z,9Z,12Z,15Z)); PC(5-iso PGF2VI/20:0); PC(5-iso PGF2VI/20:1(11Z)); PC(5-iso PGF2VI/20:2(11Z,14Z)); PC(5-iso PGF2VI/20:3(5Z,8Z,11Z)); PC(5-iso PGF2VI/20:3(8Z,11Z,14Z)); PC(5-iso PGF2VI/20:4(5Z,8Z,11Z,14Z)); PC(5-iso PGF2VI/20:4(8Z,11Z,14Z,17Z)); PC(5-iso PGF2VI/20:5(5Z,8Z,11Z,14Z,17Z)); PC(5-iso PGF2VI/22:0); PC(5-iso PGF2VI/22:1(13Z)); PC(5-iso PGF2VI/22:2(13Z,16Z)); PC(5-iso PGF2VI/22:3(10Z,13Z,16Z)); PC(5-iso PGF2VI/22:4(7Z,10Z,13Z,16Z)); PC(5-iso PGF2VI/22:5(4Z,7Z,10Z,13Z,16Z)); PC(5-iso PGF2VI/22:5(7Z,10Z,13Z,16Z,19Z)); PC(5-iso PGF2VI/22:6(4Z,7Z,10Z,13Z,16Z,19Z)); PC(5-iso PGF2VI/24:0); PC(5-iso PGF2VI/24:1(15Z)); PC(5-iso PGF2VI/2:0); PC(5-iso PGF2VI/DiMe(11,3)); PC(5-iso PGF2VI/DiMe(11,5)); PC(5-iso PGF2VI/DiMe(13,5)); PC(5-iso PGF2VI/DiMe(9,3)); PC(5-iso PGF2VI/DiMe(9,5)); PC(5-iso PGF2VI/P-16:0); PC(5-iso PGF2VI/P-18:0); PC(5-iso PGF2VI/P-18:1(11Z)); PC(5-iso PGF2VI/P-18:1(9Z)); PC(6 keto-PGF1alpha/14:0); PC(6 keto-PGF1alpha/14:1(9Z)); PC(6 keto-PGF1alpha/15:0); PC(6 keto-PGF1alpha/16:0); PC(6 keto-PGF1alpha/16:1(9Z)); PC(6 keto-PGF1alpha/17:0); PC(6 keto-PGF1alpha/18:0); PC(6 keto-PGF1alpha/18:1(11Z)); PC(6 keto-PGF1alpha/18:1(9Z)); PC(6 keto-PGF1alpha/18:2(9Z,12Z)); PC(6 keto-PGF1alpha/18:3(6Z,9Z,12Z)); PC(6 keto-PGF1alpha/18:3(9Z,12Z,15Z)); PC(6 keto-PGF1alpha/18:4(6Z,9Z,12Z,15Z)); PC(6 keto-PGF1alpha/20:0); PC(6 keto-PGF1alpha/20:1(11Z)); PC(6 keto-PGF1alpha/20:2(11Z,14Z)); PC(6 keto-PGF1alpha/20:3(5Z,8Z,11Z)); PC(6 keto-PGF1alpha/20:3(8Z,11Z,14Z)); PC(6 keto-PGF1alpha/20:4(5Z,8Z,11Z,14Z)); PC(6 keto-PGF1alpha/20:4(8Z,11Z,14Z,17Z)); PC(6 keto-PGF1alpha/20:5(5Z,8Z,11Z,14Z,17Z)); PC(6 keto-PGF1alpha/22:0); PC(6 keto-PGF1alpha/22:1(13Z)); PC(6 keto-PGF1alpha/22:2(13Z,16Z)); PC(6 keto-PGF1alpha/22:3(10Z,13Z,16Z)); PC(6 keto-PGF1alpha/22:4(7Z,10Z,13Z,16Z)); PC(6 keto-PGF1alpha/22:5(4Z,7Z,10Z,13Z,16Z)); PC(6 keto-PGF1alpha/22:5(7Z,10Z,13Z,16Z,19Z)); PC(6 keto-PGF1alpha/22:6(4Z,7Z,10Z,13Z,16Z,19Z)); PC(6 keto-PGF1alpha/24:0); PC(6 keto-PGF1alpha/24:1(15Z)); PC(6 keto-PGF1alpha/2:0); PC(6 keto-PGF1alpha/DiMe(11,3)); PC(6 keto-PGF1alpha/DiMe(11,5)); PC(6 keto-PGF1alpha/DiMe(13,5)); PC(6 keto-PGF1alpha/DiMe(9,3)); PC(6 keto-PGF1alpha/DiMe(9,5)); PC(6 keto-PGF1alpha/P-16:0); PC(6 keto-PGF1alpha/P-18:0); PC(6 keto-PGF1alpha/P-18:1(11Z)); PC(6 keto-PGF1alpha/P-18:1(9Z)); PC(6:2(3E,5E)/14:2(11E,13E)); PC(DiMe(11,3)/18:1(12Z)-2OH(9,10)); PC(DiMe(11,3)/18:1(12Z)-O(9S,10R)); PC(DiMe(11,3)/18:1(9Z)-O(12,13)); PC(DiMe(11,3)/18:2(10E,12Z)+=O(9)); PC(DiMe(11,3)/18:2(9Z,11E)+=O(13)); PC(DiMe(11,3)/18:3(10,12,15)-OH(9)); PC(DiMe(11,3)/18:3(9,11,15)-OH(13)); PC(DiMe(11,3)/20:3(5Z,11Z,14Z)-O(8,9)); PC(DiMe(11,3)/20:3(5Z,8Z,11Z)-O(14R,15S)); PC(DiMe(11,3)/20:3(5Z,8Z,14Z)-O(11S,12R)); PC(DiMe(11,3)/20:3(6,8,11)-OH(5)); PC(DiMe(11,3)/20:3(8Z,11Z,14Z)-2OH(5,6)); PC(DiMe(11,3)/20:3(8Z,11Z,14Z)-O(5,6)); PC(DiMe(11,3)/20:4(5E,8Z,12Z,14Z)-OH(11R)); PC(DiMe(11,3)/20:4(5Z,7E,11Z,14Z)-OH(9)); PC(DiMe(11,3)/20:4(5Z,8Z,10E,14Z)-OH(12S)); PC(DiMe(11,3)/20:4(5Z,8Z,11Z,13E)+=O(15)); PC(DiMe(11,3)/20:4(5Z,8Z,11Z,13E)-OH(15S)); PC(DiMe(11,3)/20:4(5Z,8Z,11Z,14Z)-OH(16R)); PC(DiMe(11,3)/20:4(5Z,8Z,11Z,14Z)-OH(17)); PC(DiMe(11,3)/20:4(5Z,8Z,11Z,14Z)-OH(18R)); PC(DiMe(11,3)/20:4(5Z,8Z,11Z,14Z)-OH(19S)); PC(DiMe(11,3)/20:4(5Z,8Z,11Z,14Z)-OH(20)); PC(DiMe(11,3)/20:4(6E,8Z,11Z,13E)-2OH(5S,15S)); PC(DiMe(11,3)/20:4(6E,8Z,11Z,14Z)+=O(5)); PC(DiMe(11,3)/20:4(6E,8Z,11Z,14Z)-OH(5S)); PC(DiMe(11,3)/20:4(6Z,8E,10E,14Z)-2OH(5S,12R)); PC(DiMe(11,3)/20:4(7E,9E,11Z,13E)-3OH(5S,6R,15S)); PC(DiMe(11,3)/20:4(8Z,11Z,14Z,17Z)-2OH(5S,6R)); PC(DiMe(11,3)/20:5(5Z,8Z,10E,14Z,17Z)-OH(12)); PC(DiMe(11,3)/20:5(5Z,8Z,11Z,14Z,16E)-OH(18)); PC(DiMe(11,3)/20:5(5Z,8Z,11Z,14Z,16E)-OH(18R)); PC(DiMe(11,3)/20:5(6E,8Z,11Z,14Z,17Z)-OH(5)); PC(DiMe(11,3)/20:5(7Z,9Z,11E,13E,17Z)-3OH(5,6,15)); PC(DiMe(11,3)/22:5(4Z,7Z,10Z,13Z,19Z)-O(16,17)); PC(DiMe(11,3)/22:6(4Z,7Z,10Z,12E,16Z,19Z)-OH(14)); PC(DiMe(11,3)/22:6(4Z,7Z,10Z,13E,15E,19Z)-OH(17)); PC(DiMe(11,3)/22:6(4Z,7Z,11E,13Z,15E,19Z)-2OH(10S,17)); PC(DiMe(11,3)/22:6(4Z,8Z,10Z,13Z,16Z,19Z)-OH(7)); PC(DiMe(11,3)/22:6(5Z,7Z,10Z,13Z,16Z,19Z)-OH(4)); PC(DiMe(11,3)/22:6(5Z,8E,10Z,13Z,15E,19Z)-2OH(7S, 17S)); PC(DiMe(11,3)/5-iso PGF2VI); PC(DiMe(11,3)/6 keto-PGF1alpha); PC(DiMe(11,3)/DiMe(11,3)); PC(DiMe(11,3)/DiMe(11,5)); PC(DiMe(11,3)/DiMe(13,5)); PC(DiMe(11,3)/DiMe(9,3)); PC(DiMe(11,3)/DiMe(9,5)); PC(DiMe(11,3)/LTE4); PC(DiMe(11,3)/MonoMe(11,3)); PC(DiMe(11,3)/MonoMe(11,5)); PC(DiMe(11,3)/MonoMe(13,5)); PC(DiMe(11,3)/MonoMe(9,5)); PC(DiMe(11,3)/PGD1); PC(DiMe(11,3)/PGD2); PC(DiMe(11,3)/PGE1); PC(DiMe(11,3)/PGE2); PC(DiMe(11,3)/PGF1alpha); PC(DiMe(11,3)/PGF2alpha); PC(DiMe(11,3)/PGJ2); PC(DiMe(11,3)/TXB2); PC(DiMe(11,5)/18:1(12Z)-2OH(9,10)); PC(DiMe(11,5)/18:1(12Z)-O(9S,10R)); PC(DiMe(11,5)/18:1(9Z)-O(12,13)); PC(DiMe(11,5)/18:2(10E,12Z)+=O(9)); PC(DiMe(11,5)/18:2(9Z,11E)+=O(13)); PC(DiMe(11,5)/18:3(10,12,15)-OH(9)); PC(DiMe(11,5)/18:3(9,11,15)-OH(13)); PC(DiMe(11,5)/20:3(5Z,11Z,14Z)-O(8,9)); PC(DiMe(11,5)/20:3(5Z,8Z,11Z)-O(14R,15S)); PC(DiMe(11,5)/20:3(5Z,8Z,14Z)-O(11S,12R)); PC(DiMe(11,5)/20:3(6,8,11)-OH(5)); PC(DiMe(11,5)/20:3(8Z,11Z,14Z)-2OH(5,6)); PC(DiMe(11,5)/20:3(8Z,11Z,14Z)-O(5,6)); PC(DiMe(11,5)/20:4(5E,8Z,12Z,14Z)-OH(11R)); PC(DiMe(11,5)/20:4(5Z,7E,11Z,14Z)-OH(9)); PC(DiMe(11,5)/20:4(5Z,8Z,10E,14Z)-OH(12S)); PC(DiMe(11,5)/20:4(5Z,8Z,11Z,13E)+=O(15)); PC(DiMe(11,5)/20:4(5Z,8Z,11Z,13E)-OH(15S)); PC(DiMe(11,5)/20:4(5Z,8Z,11Z,14Z)-OH(16R)); PC(DiMe(11,5)/20:4(5Z,8Z,11Z,14Z)-OH(17)); PC(DiMe(11,5)/20:4(5Z,8Z,11Z,14Z)-OH(18R)); PC(DiMe(11,5)/20:4(5Z,8Z,11Z,14Z)-OH(19S)); PC(DiMe(11,5)/20:4(5Z,8Z,11Z,14Z)-OH(20)); PC(DiMe(11,5)/20:4(6E,8Z,11Z,13E)-2OH(5S,15S)); PC(DiMe(11,5)/20:4(6E,8Z,11Z,14Z)+=O(5)); PC(DiMe(11,5)/20:4(6E,8Z,11Z,14Z)-OH(5S)); PC(DiMe(11,5)/20:4(6Z,8E,10E,14Z)-2OH(5S,12R)); PC(DiMe(11,5)/20:4(7E,9E,11Z,13E)-3OH(5S,6R,15S)); PC(DiMe(11,5)/20:4(8Z,11Z,14Z,17Z)-2OH(5S,6R)); PC(DiMe(11,5)/20:5(5Z,8Z,10E,14Z,17Z)-OH(12)); PC(DiMe(11,5)/20:5(5Z,8Z,11Z,14Z,16E)-OH(18)); PC(DiMe(11,5)/20:5(5Z,8Z,11Z,14Z,16E)-OH(18R)); PC(DiMe(11,5)/20:5(6E,8Z,11Z,14Z,17Z)-OH(5)); PC(DiMe(11,5)/20:5(7Z,9Z,11E,13E,17Z)-3OH(5,6,15)); PC(DiMe(11,5)/22:5(4Z,7Z,10Z,13Z,19Z)-O(16,17)); PC(DiMe(11,5)/22:6(4Z,7Z,10Z,12E,16Z,19Z)-OH(14)); PC(DiMe(11,5)/22:6(4Z,7Z,10Z,13E,15E,19Z)-OH(17)); PC(DiMe(11,5)/22:6(4Z,7Z,11E,13Z,15E,19Z)-2OH(10S,17)); PC(DiMe(11,5)/22:6(4Z,8Z,10Z,13Z,16Z,19Z)-OH(7)); PC(DiMe(11,5)/22:6(5Z,7Z,10Z,13Z,16Z,19Z)-OH(4)); PC(DiMe(11,5)/22:6(5Z,8E,10Z,13Z,15E,19Z)-2OH(7S, 17S)); PC(DiMe(11,5)/5-iso PGF2VI); PC(DiMe(11,5)/6 keto-PGF1alpha); PC(DiMe(11,5)/DiMe(11,3)); PC(DiMe(11,5)/DiMe(11,5)); PC(DiMe(11,5)/DiMe(13,5)); PC(DiMe(11,5)/DiMe(9,3)); PC(DiMe(11,5)/DiMe(9,5)); PC(DiMe(11,5)/LTE4); PC(DiMe(11,5)/MonoMe(11,3)); PC(DiMe(11,5)/MonoMe(11,5)); PC(DiMe(11,5)/MonoMe(13,5)); PC(DiMe(11,5)/MonoMe(9,5)); PC(DiMe(11,5)/PGD1); PC(DiMe(11,5)/PGD2); PC(DiMe(11,5)/PGE1); PC(DiMe(11,5)/PGE2); PC(DiMe(11,5)/PGF1alpha); PC(DiMe(11,5)/PGF2alpha); PC(DiMe(11,5)/PGJ2); PC(DiMe(11,5)/TXB2); PC(DiMe(13,5)/18:1(12Z)-2OH(9,10)); PC(DiMe(13,5)/18:1(12Z)-O(9S,10R)); PC(DiMe(13,5)/18:1(9Z)-O(12,13)); PC(DiMe(13,5)/18:2(10E,12Z)+=O(9)); PC(DiMe(13,5)/18:2(9Z,11E)+=O(13)); PC(DiMe(13,5)/18:3(10,12,15)-OH(9)); PC(DiMe(13,5)/18:3(9,11,15)-OH(13)); PC(DiMe(13,5)/20:3(5Z,11Z,14Z)-O(8,9)); PC(DiMe(13,5)/20:3(5Z,8Z,11Z)-O(14R,15S)); PC(DiMe(13,5)/20:3(5Z,8Z,14Z)-O(11S,12R)); PC(DiMe(13,5)/20:3(6,8,11)-OH(5)); PC(DiMe(13,5)/20:3(8Z,11Z,14Z)-2OH(5,6)); PC(DiMe(13,5)/20:3(8Z,11Z,14Z)-O(5,6)); PC(DiMe(13,5)/20:4(5E,8Z,12Z,14Z)-OH(11R)); PC(DiMe(13,5)/20:4(5Z,7E,11Z,14Z)-OH(9)); PC(DiMe(13,5)/20:4(5Z,8Z,10E,14Z)-OH(12S)); PC(DiMe(13,5)/20:4(5Z,8Z,11Z,13E)+=O(15)); PC(DiMe(13,5)/20:4(5Z,8Z,11Z,13E)-OH(15S)); PC(DiMe(13,5)/20:4(5Z,8Z,11Z,14Z)-OH(16R)); PC(DiMe(13,5)/20:4(5Z,8Z,11Z,14Z)-OH(17)); PC(DiMe(13,5)/20:4(5Z,8Z,11Z,14Z)-OH(18R)); PC(DiMe(13,5)/20:4(5Z,8Z,11Z,14Z)-OH(19S))